Biosynthesis of secondary metabolites - Rhodanobacter denitrificans (part 2 of 3)
KEGG pathway rhd01110
Organism: Rhodanobacter denitrificans (Prokaryotes > Bacteria > other Gammaproteobacteria > Rhodanobacter)
Genes are placed on KEGG's reference pathway by orthology. The organism may not use every step.

Ubiquinone biosynthesis, prokaryotes, chorismate (+ polyprenyl-PP) => ubiquinol (module M00117, partly present):
(5) 2-Polyprenyl-6-hydroxyphenol <=> 2-Polyprenyl-6-methoxyphenol. 2-Polyprenyl-6-hydroxyphenol + S-Adenosyl-L-methionine <=> 2-Polyprenyl-6-methoxyphenol + S-Adenosyl-L-homocysteine (R08769, EC 2.1.1.222). Catalysed by 2-polyprenyl-6-hydroxyphenyl methylase / 3-demethylubiquinone-9 3-methyltransferase: R2APBS1_1193, R2APBS1_3640.
(6) 2-Polyprenyl-6-methoxyphenol <=> 2-Methoxy-6-all-trans-polyprenyl-1,4-benzoquinol. 2-Polyprenyl-6-methoxyphenol + Oxygen <=> 2-Methoxy-6-all-trans-polyprenyl-1,4-benzoquinol + H2O (R12658, EC 1.14.13.-). Catalysed by 2-octaprenyl-6-methoxyphenol hydroxylase: R2APBS1_3249.
(7) 2-Methoxy-6-all-trans-polyprenyl-1,4-benzoquinol <=> 5-Methoxy-2-methyl-3-(all-trans-polyprenyl)benzene-1,4-diol. S-Adenosyl-L-methionine + 2-Methoxy-6-all-trans-polyprenyl-1,4-benzoquinol <=> S-Adenosyl-L-homocysteine + 5-Methoxy-2-methyl-3-(all-trans-polyprenyl)benzene-1,4-diol (R09737, EC 2.1.1.201). Catalysed by demethylmenaquinone methyltransferase / 2-methoxy-6-polyprenyl-1,4-benzoquinol methylase: R2APBS1_3565.
(8) 5-Methoxy-2-methyl-3-(all-trans-polyprenyl)benzene-1,4-diol <=> 3-Demethylubiquinol. 5-Methoxy-2-methyl-3-(all-trans-polyprenyl)benzene-1,4-diol + Reduced acceptor + Oxygen <=> 3-Demethylubiquinol + Acceptor + H2O (R12067, EC 1.14.99.60). Catalysed by 3-demethoxyubiquinol 3-hydroxylase: R2APBS1_3383.
(9) 3-Demethylubiquinol <=> Ubiquinol. S-Adenosyl-L-methionine + 3-Demethylubiquinol <=> S-Adenosyl-L-homocysteine + Ubiquinol (R12657, EC 2.1.1.64). Catalysed by 2-polyprenyl-6-hydroxyphenyl methylase / 3-demethylubiquinone-9 3-methyltransferase: R2APBS1_1193, R2APBS1_3640.

Lysine biosynthesis, DAP aminotransferase pathway, aspartate => lysine (module M00527, partly present):
(1) L-Aspartate <=> 4-Phospho-L-aspartate. Reaction R00480 (R2APBS1_3192), as in step 1 of module M00018.
(2) 4-Phospho-L-aspartate <=> L-Aspartate 4-semialdehyde. Reaction R02291 (R2APBS1_1343), as in step 2 of module M00018.
(3) L-Aspartate 4-semialdehyde <=> (2S,4S)-4-Hydroxy-2,3,4,5-tetrahydrodipicolinate. L-Aspartate 4-semialdehyde + Pyruvate <=> (2S,4S)-4-Hydroxy-2,3,4,5-tetrahydrodipicolinate + H2O (R10147, EC 4.3.3.7). Catalysed by 4-hydroxy-tetrahydrodipicolinate synthase: R2APBS1_2598.
(4) (2S,4S)-4-Hydroxy-2,3,4,5-tetrahydrodipicolinate <=> 2,3,4,5-Tetrahydrodipicolinate. 2,3,4,5-Tetrahydrodipicolinate + NAD+ + H2O <=> (2S,4S)-4-Hydroxy-2,3,4,5-tetrahydrodipicolinate + NADH + H+ (R04198, EC 1.17.1.8). Catalysed by 4-hydroxy-tetrahydrodipicolinate reductase: R2APBS1_1821, R2APBS1_3453. Alternatively: 2,3,4,5-Tetrahydrodipicolinate + NADP+ + H2O <=> (2S,4S)-4-Hydroxy-2,3,4,5-tetrahydrodipicolinate + NADPH + H+ (R04199, EC 1.17.1.8). Catalysed by 4-hydroxy-tetrahydrodipicolinate reductase: R2APBS1_1821, R2APBS1_3453.
(5) 2,3,4,5-Tetrahydrodipicolinate <=> LL-2,6-Diaminoheptanedioate. Reaction R07613. No gene is listed for this step.
(6) LL-2,6-Diaminoheptanedioate <=> meso-2,6-Diaminoheptanedioate (R02735, EC 5.1.1.7). Catalysed by diaminopimelate epimerase: R2APBS1_3951.
(7) meso-2,6-Diaminoheptanedioate <=> L-Lysine. meso-2,6-Diaminoheptanedioate <=> L-Lysine + CO2 (R00451, EC 4.1.1.20). Catalysed by diaminopimelate decarboxylase: R2APBS1_3412; bifunctional diaminopimelate decarboxylase / aspartate kinase: R2APBS1_3192.

C5 isoprenoid biosynthesis, mevalonate pathway (module M00095, partly present):
(1) Acetyl-CoA <=> Acetoacetyl-CoA. 2 Acetyl-CoA <=> CoA + Acetoacetyl-CoA (R00238, EC 2.3.1.16, 2.3.1.9). Catalysed by acetyl-CoA C-acetyltransferase: R2APBS1_2563, R2APBS1_3867; acetyl-CoA acyltransferase: R2APBS1_1780.
(2) Acetoacetyl-CoA + Acetyl-CoA <=> (S)-3-Hydroxy-3-methylglutaryl-CoA. Reaction R01978. No gene is listed for this step.
(3) (S)-3-Hydroxy-3-methylglutaryl-CoA <=> (R)-Mevalonate. Reaction R02082. No gene is listed for this step.
(4) (R)-Mevalonate <=> (R)-5-Phosphomevalonate. Reaction R02245. No gene is listed for this step.
(5) (R)-5-Phosphomevalonate <=> (R)-5-Diphosphomevalonate. ATP + (R)-5-Phosphomevalonate <=> ADP + (R)-5-Diphosphomevalonate (R03245, EC 2.7.4.2). Catalysed by phosphomevalonate kinase: R2APBS1_3946.
(6) (R)-5-Diphosphomevalonate <=> Isopentenyl diphosphate. ATP + (R)-5-Diphosphomevalonate <=> ADP + Orthophosphate + Isopentenyl diphosphate + CO2 (R01121, EC 4.1.1.33). Catalysed by diphosphomevalonate decarboxylase: R2APBS1_3945.
(7) Isopentenyl diphosphate <=> Dimethylallyl diphosphate. Reaction R01123 (R2APBS1_3948), as in step 8 of module M00096.

Ornithine-ammonia cycle (module M00978, partly present):
(1) Ammonia <=> L-Glutamine. ATP + L-Glutamate + Ammonia <=> ADP + Orthophosphate + L-Glutamine (R00253, EC 6.3.1.2). Catalysed by glutamine synthetase: R2APBS1_0079.
(2) L-Glutamine <=> Carbamoyl phosphate. 2 ATP + L-Glutamine + HCO3- + H2O <=> 2 ADP + Orthophosphate + L-Glutamate + Carbamoyl phosphate (R00575, EC 6.3.5.5). Catalysed by carbamoyl-phosphate synthase large subunit: R2APBS1_1818; carbamoyl-phosphate synthase small subunit: R2APBS1_1819.
(3) Carbamoyl phosphate <=> L-Citrulline. Reaction R01398. No gene is listed for this step.
(4) L-Citrulline <=> N-(L-Arginino)succinate. ATP + L-Citrulline + L-Aspartate <=> AMP + Diphosphate + N-(L-Arginino)succinate (R01954, EC 6.3.4.5). Catalysed by argininosuccinate synthase: R2APBS1_1206.
(5) N-(L-Arginino)succinate <=> L-Arginine. N-(L-Arginino)succinate <=> Fumarate + L-Arginine (R01086, EC 4.3.2.1). Catalysed by argininosuccinate lyase: R2APBS1_1210.
(6) L-Arginine <=> CO2 + Ammonia. Reaction R13308. No gene is listed for this step.

Further reactions:
3-Oxo-OPC8-CoA <=> OPC6-CoA. OPC6-CoA + Acetyl-CoA <=> CoA + 3-Oxo-OPC8-CoA (R07891, EC 2.3.1.16). Catalysed by acetyl-CoA acyltransferase: R2APBS1_1780.
3-Oxo-OPC6-CoA <=> OPC4-CoA. OPC4-CoA + Acetyl-CoA <=> CoA + 3-Oxo-OPC6-CoA (R07895, EC 2.3.1.16). Catalysed by acetyl-CoA acyltransferase: R2APBS1_1780.
3-Oxo-OPC4-CoA <=> (+)-7-Isojasmonic acid CoA. (+)-7-Isojasmonic acid CoA + Acetyl-CoA <=> CoA + 3-Oxo-OPC4-CoA (R07899, EC 2.3.1.16). Catalysed by acetyl-CoA acyltransferase: R2APBS1_1780.
Geranylgeranyl diphosphate <=> Prephytoene diphosphate. 2 Geranylgeranyl diphosphate <=> Diphosphate + Prephytoene diphosphate (R02065, EC 2.5.1.32). Catalysed by 15-cis-phytoene synthase: R2APBS1_1195.
Prephytoene diphosphate <=> 15-cis-Phytoene. Prephytoene diphosphate <=> Diphosphate + 15-cis-Phytoene (R04218, EC 2.5.1.32). Catalysed by 15-cis-phytoene synthase: R2APBS1_1195.
(S)-3-Hydroxy-3-methylglutaryl-CoA <=> (R)-Mevalonate. (R)-Mevalonate + CoA + 2 NAD+ <=> (S)-3-Hydroxy-3-methylglutaryl-CoA + 2 NADH + 2 H+ (R02081, EC 1.1.1.88). Catalysed by hydroxymethylglutaryl-CoA reductase: R2APBS1_3947.
1,4-Dihydroxy-2-naphthoyl-CoA <=> 1,4-Dihydroxy-2-naphthoate. 1,4-Dihydroxy-2-naphthoyl-CoA + H2O <=> 1,4-Dihydroxy-2-naphthoate + CoA (R07262, EC 3.1.2.28). Catalysed by 1,4-dihydroxy-2-naphthoyl-CoA hydrolase: R2APBS1_0321.
2-Phosphoglycolate <=> Glycolate. 2-Phosphoglycolate + H2O <=> Glycolate + Orthophosphate (R01334, EC 3.1.3.18). Catalysed by phosphoglycolate phosphatase: R2APBS1_0558.
Hydrogen peroxide <=> Oxygen. 2 Hydrogen peroxide <=> Oxygen + 2 H2O (R00009, EC 1.11.1.6). Catalysed by catalase: R2APBS1_2636.
Glycine <=> L-Serine. 5,10-Methylenetetrahydrofolate + Glycine + H2O <=> Tetrahydrofolate + L-Serine (R00945, EC 2.1.2.1). Catalysed by glycine hydroxymethyltransferase: R2APBS1_0770.
D-Glycerate <=> 3-Phospho-D-glycerate. ATP + D-Glycerate <=> ADP + 3-Phospho-D-glycerate (R01514, EC 2.7.1.31). Catalysed by D-glycerate 3-kinase: R2APBS1_0842.
Glycine <=> Ammonia. Glycine + Tetrahydrofolate + NAD+ <=> 5,10-Methylenetetrahydrofolate + Ammonia + CO2 + NADH + H+ (R01221, EC 1.4.1.27). Catalysed by glycine cleavage system P protein (glycine dehydrogenase): R2APBS1_1587; dihydrolipoyl dehydrogenase: R2APBS1_1493, R2APBS1_3454; glycine cleavage system T protein (aminomethyltransferase): R2APBS1_0594; glycine cleavage system H protein: R2APBS1_0595.
alpha-D-Sedoheptulopyranose 7-phosphate <=> 2-epi-5-epi-Valiolone. alpha-D-Sedoheptulopyranose 7-phosphate <=> 2-epi-5-epi-Valiolone + Orthophosphate (R10937, EC 4.2.3.152). Catalysed by 2-epi-5-epi-valiolone synthase: R2APBS1_3641.
Demethylmenaquinol <=> Menaquinol. Demethylmenaquinol + S-Adenosyl-L-methionine <=> Menaquinol + S-Adenosyl-L-homocysteine (R09736, EC 2.1.1.163). Catalysed by demethylmenaquinone methyltransferase / 2-methoxy-6-polyprenyl-1,4-benzoquinol methylase: R2APBS1_3565.
D-Fructose 6-phosphate <=> D-Mannose 6-phosphate. D-Mannose 6-phosphate <=> D-Fructose 6-phosphate (R00772, EC 5.3.1.8). Catalysed by mannose-1-phosphate guanylyltransferase / mannose-6-phosphate isomerase: R2APBS1_0570.
D-Mannose 6-phosphate <=> D-Mannose 1-phosphate (R01818, EC 5.4.2.8). Catalysed by phosphomannomutase / phosphoglucomutase: R2APBS1_0585, R2APBS1_3851.
D-Mannose 1-phosphate <=> GDP-mannose. GTP + D-Mannose 1-phosphate <=> Diphosphate + GDP-mannose (R00885, EC 2.7.7.13). Catalysed by mannose-1-phosphate guanylyltransferase / mannose-6-phosphate isomerase: R2APBS1_0570.
Anthraniloyl-CoA <=> 2-Methylquinolin-4-ol. Anthraniloyl-CoA + 2 Malonyl-CoA <=> 2-Methylquinolin-4-ol + 3 CO2 + 3 CoA (R12049, EC 2.3.1.-). Catalysed by acyl carrier protein: R2APBS1_1089, R2APBS1_1449, R2APBS1_3769.
Indoleglycerol phosphate <=> Indole. Indoleglycerol phosphate <=> Indole + D-Glyceraldehyde 3-phosphate (R02340, EC 4.2.1.20). Catalysed by tryptophan synthase alpha chain: R2APBS1_1350; tryptophan synthase beta chain: R2APBS1_1349.
L-Methionine <=> S-Adenosyl-L-methionine. Orthophosphate + Diphosphate + S-Adenosyl-L-methionine <=> ATP + L-Methionine + H2O (R00177, EC 2.5.1.6). Catalysed by S-adenosylmethionine synthetase: R2APBS1_3289.
L-Tryptophan <=> 7-Chloro-L-tryptophan. L-Tryptophan + FADH2 + Cl- + Oxygen + H+ <=> 7-Chloro-L-tryptophan + FAD + 2 H2O (R09570, EC 1.14.19.9). Catalysed by tryptophan 7-halogenase: R2APBS1_3097.
Prephenate <=> L-Arogenate. Oxaloacetate + L-Arogenate <=> L-Aspartate + Prephenate (R01731, EC 2.6.1.57). Catalysed by aromatic-amino-acid transaminase: R2APBS1_3581.
L-Arogenate <=> L-Phenylalanine. L-Arogenate <=> L-Phenylalanine + H2O + CO2 (R00691, EC 4.2.1.51). Catalysed by chorismate mutase / prephenate dehydratase: R2APBS1_1614.
O-Acetyl-L-serine + Hydrogen sulfide <=> L-Cysteine. O-Acetyl-L-serine + Hydrogen sulfide <=> L-Cysteine + Acetate (R00897, EC 2.5.1.47). Catalysed by cysteine synthase: R2APBS1_0631, R2APBS1_1504, R2APBS1_2294.
L-Glutamate + L-Cysteine => gamma-L-Glutamyl-L-cysteine. ATP + L-Glutamate + L-Cysteine <=> ADP + Orthophosphate + gamma-L-Glutamyl-L-cysteine (R00894, EC 6.3.2.2). Catalysed by glutamate---cysteine ligase: R2APBS1_3537.
L-Histidine => Hercynine. L-Histidine + 3 S-Adenosyl-L-methionine + H+ <=> Hercynine + 3 S-Adenosyl-L-homocysteine (R01169, EC 2.1.1.44). Catalysed by L-histidine Nalpha-methyltransferase: R2APBS1_2705.
trans,trans-Farnesyl diphosphate <=> di-trans,poly-cis-Undecaprenyl diphosphate. trans,trans-Farnesyl diphosphate + 8 Isopentenyl diphosphate <=> di-trans,poly-cis-Undecaprenyl diphosphate + 8 Diphosphate (R06447, EC 2.5.1.31). Catalysed by undecaprenyl diphosphate synthase: R2APBS1_1038.
trans,trans-Farnesyl diphosphate <=> all-trans-Octaprenyl diphosphate. trans,trans-Farnesyl diphosphate + 5 Isopentenyl diphosphate <=> all-trans-Octaprenyl diphosphate + 5 Diphosphate (R09248, EC 2.5.1.90). Catalysed by octaprenyl-diphosphate synthase: R2APBS1_0649.
Acyl-carrier protein + Malonyl-CoA <=> Malonyl-[acyl-carrier protein]. Malonyl-CoA + Acyl-carrier protein <=> CoA + Malonyl-[acyl-carrier protein] (R01626, EC 2.3.1.39). Catalysed by [acyl-carrier-protein] S-malonyltransferase: R2APBS1_1447.
Acetyl-CoA <=> Malonyl-CoA. ATP + Acetyl-CoA + HCO3- <=> ADP + Orthophosphate + Malonyl-CoA (R00742, EC 6.4.1.2). Catalysed by acetyl-CoA carboxylase, biotin carboxylase subunit: R2APBS1_0339; acetyl-CoA carboxylase carboxyl transferase subunit alpha: R2APBS1_1024; acetyl-CoA carboxylase carboxyl transferase subunit beta: R2APBS1_1351; acetyl-CoA carboxylase biotin carboxyl carrier protein: R2APBS1_0340.
Acetaldehyde <=> Acetate. Acetaldehyde + NAD+ + H2O <=> Acetate + NADH + H+ (R00710, EC 1.2.1.3). Catalysed by aldehyde dehydrogenase (NAD+): R2APBS1_0097.
Acetate <=> Acetyl-CoA. ATP + Acetate + CoA <=> AMP + Diphosphate + Acetyl-CoA (R00235, EC 6.2.1.1). Catalysed by acetyl-CoA synthetase: R2APBS1_0014.
Propanoyl-CoA + Acetyl-CoA <=> 2-Methylacetoacetyl-CoA. Propanoyl-CoA + Acetyl-CoA <=> CoA + 2-Methylacetoacetyl-CoA (R00927, EC 2.3.1.16). Catalysed by acetyl-CoA acyltransferase: R2APBS1_1780.
cis-beta-D-Glucosyl-2-hydroxycinnamate <=> cis-2-Hydroxycinnamate. cis-beta-D-Glucosyl-2-hydroxycinnamate + H2O <=> cis-2-Hydroxycinnamate + D-Glucose (R04998, EC 3.2.1.21). Catalysed by beta-glucosidase: R2APBS1_0175; beta-glucosidase: R2APBS1_3923.
Malonyl-CoA <=> Dodecanoyl-[acyl-carrier protein]. Malonyl-CoA + Acetyl-CoA <=> Dodecanoyl-[acyl-carrier protein] (R11671). Catalysed by 3-oxoacyl-[acyl-carrier protein] reductase: R2APBS1_1172, R2APBS1_1448, R2APBS1_3762; [acyl-carrier-protein] S-malonyltransferase: R2APBS1_1447.
L-Aspartate <=> Oxaloacetate. L-Aspartate + 2-Oxoglutarate <=> Oxaloacetate + L-Glutamate (R00355, EC 2.6.1.1). Catalysed by aspartate aminotransferase: R2APBS1_1540.
Pyruvate <=> Phosphoenolpyruvate. ATP + Pyruvate + H2O <=> AMP + Phosphoenolpyruvate + Orthophosphate (R00199, EC 2.7.9.2). Catalysed by pyruvate, water dikinase: R2APBS1_2254.
Pyruvate <=> Phosphoenolpyruvate. ATP + Pyruvate <=> ADP + Phosphoenolpyruvate (R00200, EC 2.7.1.40). Catalysed by pyruvate kinase: R2APBS1_0551.
Pyruvate <=> Acetyl-CoA. Pyruvate + CoA + NAD+ <=> Acetyl-CoA + CO2 + NADH + H+ (R00209, EC 1.2.1.104). Catalysed by pyruvate dehydrogenase E1 component: R2APBS1_3483; dihydrolipoyl dehydrogenase: R2APBS1_1493, R2APBS1_3454; pyruvate dehydrogenase E2 component (dihydrolipoyllysine-residue acetyltransferase): R2APBS1_3455.
Oxaloacetate <=> Phosphoenolpyruvate. GTP + Oxaloacetate <=> GDP + Phosphoenolpyruvate + CO2 (R00431, EC 4.1.1.32). Catalysed by phosphoenolpyruvate carboxykinase (GTP): R2APBS1_0612.
Oxaloacetate <=> Phosphoenolpyruvate. ITP + Oxaloacetate <=> IDP + Phosphoenolpyruvate + CO2 (R00726, EC 4.1.1.32). Catalysed by phosphoenolpyruvate carboxykinase (GTP): R2APBS1_0612.
L-Tyrosine <=> 3-(4-Hydroxyphenyl)pyruvate. L-Tyrosine + 2-Oxoglutarate <=> 3-(4-Hydroxyphenyl)pyruvate + L-Glutamate (R00734, EC 2.6.1.1, 2.6.1.57, 2.6.1.9). Catalysed by aspartate aminotransferase: R2APBS1_1540; histidinol-phosphate aminotransferase: R2APBS1_1366; aromatic-amino-acid transaminase: R2APBS1_3581.
Dimethylallyl diphosphate <=> tRNA containing 6-isopentenyladenosine. Dimethylallyl diphosphate + tRNA adenine <=> Diphosphate + tRNA containing 6-isopentenyladenosine (R01122, EC 2.5.1.75). Catalysed by tRNA dimethylallyltransferase: R2APBS1_1559.
Dimethylallyl diphosphate <=> 1-Hydroxy-2-methyl-2-butenyl 4-diphosphate. Dimethylallyl diphosphate + 2 Oxidized ferredoxin + H2O <=> 1-Hydroxy-2-methyl-2-butenyl 4-diphosphate + 2 Reduced ferredoxin + 2 H+ (R08210, EC 1.17.7.4). Catalysed by 4-hydroxy-3-methylbut-2-en-1-yl diphosphate reductase: R2APBS1_1240.
Menaquinone <=> Menaquinol. Menaquinone + H+ + NADH <=> Menaquinol + NAD+ (R02964, EC 1.6.5.2). Catalysed by NAD(P)H dehydrogenase (quinone): R2APBS1_0943.
Phylloquinol <=> Phylloquinone. Phylloquinone + NADH + H+ <=> Phylloquinol + NAD+ (R03816, EC 1.6.5.2). Catalysed by NAD(P)H dehydrogenase (quinone): R2APBS1_0943.
L-Valine <=> 3-Methyl-2-oxobutanoic acid. L-Valine + Pyruvate <=> 3-Methyl-2-oxobutanoic acid + L-Alanine (R01215, EC 2.6.1.66). Catalysed by alanine-synthesizing transaminase: R2APBS1_3487.
L-Valine <=> 3-Methyl-2-oxobutanoic acid. L-Valine + H2O + NAD+ <=> 3-Methyl-2-oxobutanoic acid + Ammonia + NADH + H+ (R01434, EC 1.4.1.9). Catalysed by leucine dehydrogenase: R2APBS1_2559.
L-Isoleucine <=> (S)-3-Methyl-2-oxopentanoic acid. L-Isoleucine + NAD+ + H2O <=> (S)-3-Methyl-2-oxopentanoic acid + Ammonia + NADH + H+ (R02196, EC 1.4.1.9). Catalysed by leucine dehydrogenase: R2APBS1_2559.
2-Oxoglutarate <=> Succinyl-CoA. 2-Oxoglutarate + CoA + NAD+ <=> Succinyl-CoA + CO2 + NADH + H+ (R08549, EC 1.2.1.105). Catalysed by 2-oxoglutarate dehydrogenase E1 component: R2APBS1_1495; dihydrolipoyl dehydrogenase: R2APBS1_1493, R2APBS1_3454; 2-oxoglutarate dehydrogenase E2 component (dihydrolipoamide succinyltransferase): R2APBS1_1494.
L-Glutamate <=> 2-Oxoglutarate. 2 L-Glutamate + NADP+ <=> L-Glutamine + 2-Oxoglutarate + NADPH + H+ (R00114, EC 1.4.1.13). Catalysed by glutamate synthase (NADPH) large chain: R2APBS1_3526; glutamate synthase (NADPH) small chain: R2APBS1_3525.
L-Glutamate <=> L-Glutamyl 5-phosphate. ATP + L-Glutamate <=> ADP + L-Glutamyl 5-phosphate (R00239, EC 2.7.2.11). Catalysed by glutamate 5-kinase: R2APBS1_1211.
L-Glutamate <=> N-Acetyl-L-glutamate. Acetyl-CoA + L-Glutamate <=> CoA + N-Acetyl-L-glutamate (R00259, EC 2.3.1.1). Catalysed by bifunctional N-acetylglutamate synthase/kinase: R2APBS1_1208.
N-Acetyl-L-glutamate <=> N-Acetyl-L-glutamate 5-phosphate. ATP + N-Acetyl-L-glutamate <=> ADP + N-Acetyl-L-glutamate 5-phosphate (R02649, EC 2.7.2.8). Catalysed by bifunctional N-acetylglutamate synthase/kinase: R2APBS1_1208.
Uroporphyrinogen I <=> Coproporphyrinogen I. Uroporphyrinogen I <=> Coproporphyrinogen I + 4 CO2 (R04972, EC 4.1.1.37). Catalysed by uroporphyrinogen decarboxylase: R2APBS1_0835.
Coproporphyrinogen III <=> Coproporphyrin III. Coproporphyrinogen III + 3 Oxygen <=> Coproporphyrin III + 3 Hydrogen peroxide (R04178, EC 1.3.3.15). Catalysed by protoporphyrinogen/coproporphyrinogen III oxidase: R2APBS1_2525.
Heme <=> Heme O. Heme + H2O + trans,trans-Farnesyl diphosphate <=> Heme O + Diphosphate (R07411, EC 2.5.1.141). Catalysed by heme o synthase: R2APBS1_0283.
Heme O <=> Heme A. Heme O + H2O + 2 Acceptor <=> Heme A + 2 Reduced acceptor (R07412, EC 1.17.99.9). Catalysed by heme a synthase: R2APBS1_0282.
3-Phospho-D-glycerate <=> 3-Phospho-D-glyceroyl phosphate. ATP + 3-Phospho-D-glycerate <=> ADP + 3-Phospho-D-glyceroyl phosphate (R01512, EC 2.7.2.3). Catalysed by phosphoglycerate kinase: R2APBS1_0559.
3-Phospho-D-glycerate <=> 3-Phosphonooxypyruvate. 3-Phospho-D-glycerate + NAD+ <=> 3-Phosphonooxypyruvate + NADH + H+ (R01513, EC 1.1.1.95). Catalysed by D-3-phosphoglycerate dehydrogenase / 2-oxoglutarate reductase: R2APBS1_1056.
L-Serine <=> Pyruvate. L-Serine <=> Pyruvate + Ammonia (R00220, EC 4.3.1.17, 4.3.1.19). Catalysed by L-serine dehydratase: R2APBS1_0643; threonine dehydratase: R2APBS1_3660, R2APBS1_3678.
O-Phospho-L-serine <=> 3-Phosphonooxypyruvate. O-Phospho-L-serine + 2-Oxoglutarate <=> 3-Phosphonooxypyruvate + L-Glutamate (R04173, EC 2.6.1.52). Catalysed by phosphoserine aminotransferase: R2APBS1_1613.
L-Serine <=> L-Cysteine. L-Serine + Hydrogen sulfide <=> L-Cysteine + H2O (R00891, EC 4.2.1.22). Catalysed by cystathionine beta-synthase: R2APBS1_0565.
L-Serine <=> L-Cystathionine. L-Serine + L-Homocysteine <=> L-Cystathionine + H2O (R01290, EC 4.2.1.22). Catalysed by cystathionine beta-synthase: R2APBS1_0565.
L-Cystathionine <=> L-Cysteine. L-Cystathionine + H2O <=> L-Cysteine + Ammonia + 2-Oxobutanoate (R01001, EC 4.4.1.1). Catalysed by cystathionine gamma-lyase: R2APBS1_0575.
L-Homocysteine <=> L-Methionine. 5-Methyltetrahydrofolate + L-Homocysteine <=> Tetrahydrofolate + L-Methionine (R00946, EC 2.1.1.13). Catalysed by 5-methyltetrahydrofolate--homocysteine methyltransferase: R2APBS1_1262, R2APBS1_1263.
2-(2'-Methylthio)ethylmalic acid <=> 3-(2'-Methylthio)ethylmalic acid (R08620, EC 4.2.1.170). Catalysed by 3-isopropylmalate/(R)-2-methylmalate dehydratase large subunit: R2APBS1_3653.
2-Oxo-5-methylthiopentanoic acid <=> Homomethionine. 2-Oxo-5-methylthiopentanoic acid + L-Amino acid <=> Homomethionine + 2-Oxo acid (R08622, EC 2.6.1.-). Catalysed by branched-chain amino acid aminotransferase: R2APBS1_3305, R2APBS1_3652.
L-Homocysteine <=> L-Methionine. 5-Methyltetrahydropteroyltri-L-glutamate + L-Homocysteine <=> Tetrahydropteroyltri-L-glutamate + L-Methionine (R04405, EC 2.1.1.14). Catalysed by 5-methyltetrahydropteroyltriglutamate--homocysteine methyltransferase: R2APBS1_3288.
2-Phospho-D-glycerate <=> Phosphoenolpyruvate. 2-Phospho-D-glycerate <=> Phosphoenolpyruvate + H2O (R00658, EC 4.2.1.11). Catalysed by enolase 1/2/3: R2APBS1_2290.
2-Phospho-D-glycerate <=> 3-Phospho-D-glycerate (R01518, EC 5.4.2.11). Catalysed by 2,3-bisphosphoglycerate-dependent phosphoglycerate mutase: R2APBS1_3753.
Ammonia <=> L-Glutamine. L-Glutamine + H2O <=> L-Glutamate + Ammonia (R00256, EC 6.3.5.5). Catalysed by carbamoyl-phosphate synthase large subunit: R2APBS1_1818; carbamoyl-phosphate synthase small subunit: R2APBS1_1819.
L-Proline <=> (S)-1-Pyrroline-5-carboxylate. L-Proline + NAD+ <=> (S)-1-Pyrroline-5-carboxylate + NADH + H+ (R01248, EC 1.5.1.2). Catalysed by pyrroline-5-carboxylate reductase: R2APBS1_0847.
L-Proline <=> (S)-1-Pyrroline-5-carboxylate. L-Proline + NADP+ <=> (S)-1-Pyrroline-5-carboxylate + NADPH + H+ (R01251, EC 1.5.1.2). Catalysed by pyrroline-5-carboxylate reductase: R2APBS1_0847.
L-Proline <=> (S)-1-Pyrroline-5-carboxylate. L-Proline + Quinone <=> (S)-1-Pyrroline-5-carboxylate + Hydroquinone (R01253, EC 1.5.5.2). Catalysed by RHH-type transcriptional regulator, proline utilization regulon repressor / proline dehydrogenase / delta 1-pyrroline-5-carboxylate dehydrogenase: R2APBS1_0273.
ATP + Glycerol <=> ADP + sn-Glycerol 3-phosphate (R00847, EC 2.7.1.30). Catalysed by glycerol kinase: R2APBS1_0393.
Links D-Glyceraldehyde and D-Glycerate. D-Glyceraldehyde + NAD+ + H2O <=> D-Glycerate + NADH + H+ (R01752, EC 1.2.1.3). Catalysed by aldehyde dehydrogenase (NAD+): R2APBS1_0097.
CDP-diacylglycerol <=> Phosphatidylserine. CDP-diacylglycerol + L-Serine <=> CMP + Phosphatidylserine (R01800, EC 2.7.8.8). Catalysed by CDP-diacylglycerol---serine O-phosphatidyltransferase: R2APBS1_3585; CDP-diacylglycerol---serine O-phosphatidyltransferase: R2APBS1_0829.
Phosphatidylserine <=> Phosphatidylethanolamine. Phosphatidylserine <=> Phosphatidylethanolamine + CO2 (R02055, EC 4.1.1.65). Catalysed by phosphatidylserine decarboxylase: R2APBS1_1338, R2APBS1_3060.
Phosphatidate <=> CDP-diacylglycerol. CTP + Phosphatidate <=> Diphosphate + CDP-diacylglycerol (R01799, EC 2.7.7.41). Catalysed by phosphatidate cytidylyltransferase: R2APBS1_1037.
1,2-Diacyl-sn-glycerol <=> Phosphatidate. ATP + 1,2-Diacyl-sn-glycerol <=> ADP + Phosphatidate (R02240, EC 2.7.1.107). Catalysed by diacylglycerol kinase (ATP): R2APBS1_0893.
Phosphatidylcholine <=> (9Z,12Z,15Z)-Octadecatrienoic acid. Phosphatidylcholine + H2O <=> 1-Acyl-sn-glycero-3-phosphocholine + (9Z,12Z,15Z)-Octadecatrienoic acid (R07859, EC 3.1.1.4). Catalysed by phospholipase A1/A2: R2APBS1_2671.
Phosphatidylcholine <=> (9Z,12Z,15Z)-Octadecatrienoic acid. Phosphatidylcholine + H2O <=> 2-Acyl-sn-glycero-3-phosphocholine + (9Z,12Z,15Z)-Octadecatrienoic acid (R07860, EC 3.1.1.32). Catalysed by phospholipase A1/A2: R2APBS1_2671; cGAMP-activated phospholipase: R2APBS1_1759.
Phosphatidylethanolamine <=> Phosphatidyl-N-methylethanolamine. S-Adenosyl-L-methionine + Phosphatidylethanolamine <=> S-Adenosyl-L-homocysteine + Phosphatidyl-N-methylethanolamine (R02056, EC 2.1.1.17). Catalysed by phosphatidylethanolamine/phosphatidyl-N-methylethanolamine N-methyltransferase: R2APBS1_1306.
Phosphatidyl-N-methylethanolamine <=> Phosphatidyl-N-dimethylethanolamine. S-Adenosyl-L-methionine + Phosphatidyl-N-methylethanolamine <=> S-Adenosyl-L-homocysteine + Phosphatidyl-N-dimethylethanolamine (R03424, EC 2.1.1.71). Catalysed by phosphatidylethanolamine/phosphatidyl-N-methylethanolamine N-methyltransferase: R2APBS1_1306.
Phosphatidyl-N-dimethylethanolamine <=> Phosphatidylcholine. S-Adenosyl-L-methionine + Phosphatidyl-N-dimethylethanolamine <=> S-Adenosyl-L-homocysteine + Phosphatidylcholine (R01320, EC 2.1.1.71). Catalysed by phosphatidylethanolamine/phosphatidyl-N-methylethanolamine N-methyltransferase: R2APBS1_1306.
ADP <=> ATP. ATP + NDP <=> ADP + Nucleoside triphosphate (R00331, EC 2.7.4.6). Catalysed by nucleoside-diphosphate kinase: R2APBS1_1777.
L-Glutamate 5-semialdehyde <=> L-Glutamyl 5-phosphate. L-Glutamate 5-semialdehyde + Orthophosphate + NADP+ <=> L-Glutamyl 5-phosphate + NADPH + H+ (R03313, EC 1.2.1.41). Catalysed by glutamate-5-semialdehyde dehydrogenase: R2APBS1_1212.
